A KEGG organism pathway
Organism: Burkholderia sp. PAMC 28687 (Prokaryotes > Bacteria > Betaproteobacteria > Burkholderia)
Projected from a reference pathway through KEGG orthologs, so not all of it need apply to this organism.

Reactions
* Digalactosylceramide => Galactosylceramide. Digalactosylceramide + H2O <=> Galactosylceramide + D-Galactose (R04019, EC 3.2.1.22). Catalysed by alpha-galactosidase: AX768_18390.
* Sulfatide => Galactosylceramide. Sulfatide + H2O <=> Galactosylceramide + Sulfate (R04856, EC 3.1.6.1). Catalysed by arylsulfatase: AX768_14790.
* Gangliotriaosylceramide-II3 sulfate => Lactosylceramide sulfate. Gangliotriaosylceramide-II3 sulfate + H2O <=> Lactosylceramide sulfate + N-Acetyl-D-galactosamine (R12963, EC 3.2.1.52). Catalysed by hexosaminidase: AX768_02635.
* Globoside => alpha-D-Galactosyl-(1->4)-beta-D-galactosyl-(1->4)-beta-D-glucosyl-(1<->1)-ceramide. alpha-D-Galactosyl-(1->4)-beta-D-galactosyl-(1->4)-beta-D-glucosyl-(1<->1)-ceramide + N-Acetyl-D-galactosamine <=> Globoside + H2O (R04184, EC 3.2.1.52). Catalysed by hexosaminidase: AX768_02635.
* alpha-D-Galactosyl-(1->4)-beta-D-galactosyl-(1->4)-beta-D-glucosyl-(1<->1)-ceramide => Lactosylceramide. alpha-D-Galactosyl-(1->4)-beta-D-galactosyl-(1->4)-beta-D-glucosyl-(1<->1)-ceramide + H2O <=> D-Galactose + Lactosylceramide (R03618, EC 3.2.1.22). Catalysed by alpha-galactosidase: AX768_18390.
* N-Acetyl-D-galactosaminyl-(N-acetylneuraminyl)-D-galactosyl-D-glucosylceramide => GM3. N-Acetyl-D-galactosaminyl-(N-acetylneuraminyl)-D-galactosyl-D-glucosylceramide + H2O <=> GM3 + N-Acetyl-D-galactosamine (R04586, EC 3.2.1.52). Catalysed by hexosaminidase: AX768_02635.
* GA2 => Lactosylceramide. GA2 + H2O <=> Lactosylceramide + N-Acetyl-D-galactosamine (R03492, EC 3.2.1.52). Catalysed by hexosaminidase: AX768_02635.

Compounds on the reference map, across all species
L-Serine; Palmitoyl-CoA; N-Acylsphingosine; Sphingosine; Ethanolamine phosphate; Sphingomyelin; Sphinganine; Sphinganine 1-phosphate; Glucosylceramide; Lactosylceramide; Psychosine; Galactosylceramide; 3-Dehydrosphinganine; Ceramide 1-phosphate; D-Glucosylsphingosine; Globoside; Lactosylceramide sulfate; Sphingosyl-phosphocholine; GM3; alpha-D-Galactosyl-(1->4)-beta-D-galactosyl-(1->4)-beta-D-glucosyl-(1<->1)-ceramide; N-Acetyl-D-galactosaminyl-(N-acetylneuraminyl)-D-galactosyl-D-glucosylceramide; D-Galactosyl-N-acetyl-D-galactosaminyl-(N-acetylneuraminyl)-D-galactosyl-D-glucosylceramide; Ceramide 2-aminoethylphosphonate; Ceramide phosphoethanolamine; Sphingosine 1-phosphate; Sulfatide; Digalactosylceramide; Digalactosylceramide sulfate; GM4; GA2; GA1; Dihydroceramide; Phytosphingosine; Phytoceramide; Gangliotriaosylceramide-II3 sulfate

Name of this pathway: Sphingolipid metabolism - Burkholderia sp. PAMC 28687
KEGG pathway bui00600
Class: Metabolism > Lipid metabolism

Related pathways
* Glycine, serine and threonine metabolism
